Cardiolipin Biosynthesis CL(14:0/22:5(7Z,10Z,13Z,16Z,19Z)/18:0/22:6(4Z,7Z,10Z,13Z,16Z,19Z)) (SMP0299218, PW304861)

Organism: Mus musculus
Category: Metabolite Pathway / Metabolic
Propagated by homology from PW222884

Reactions among these elements:
1. Dihydroxyacetone phosphate + NADH => Glycerol 3-phosphate + NAD; catalysed by Glycerol-3-phosphate dehydrogenase [NAD(+)], cytoplasmic (Gpd1)
2. CDP-DG(14:0/18:1(9Z)) + Glycerol 3-phosphate => PGP(14:0/18:1(9Z)) + Cytidine monophosphate; catalysed by CDP-diacylglycerol--glycerol-3-phosphate 3-phosphatidyltransferase, mitochondrial
3. Tetradecanoyl-CoA  + Glycerol 3-phosphate => Coenzyme A + LysoPA(14:0/0:0); catalysed by Glycerol-3-phosphate acyltransferase (Gpam), glycerol-3-phosphate acyltransferase
4. LysoPA(14:0/0:0) + Oleoyl-CoA => Coenzyme A + PA(14:0/18:1(9Z)); catalysed by 1-Acyl-sn-glycerol-3-phosphate acyltransferase epsilon

Proteins:
Glycerol-3-phosphate dehydrogenase [NAD(+)], cytoplasmic (Gpd1, P13707); Glycerol-3-phosphate dehydrogenase [NAD(+)], cytoplasmic (Gpd1, Q5DTS5); 1-Acyl-sn-glycerol-3-phosphate acyltransferase epsilon (Agpat5, Q9D1E8); 1-acyl-sn-glycerol-3-phosphate acyltransferase epsilon (Agpat5, Q8CGN6); Phosphatidate cytidylyltransferase 2 (Cds2, Q99L43); Phosphatidate cytidylyltransferase 2 (Cds2, Q6NSU1); CDP-diacylglycerol--glycerol-3-phosphate 3-phosphatidyltransferase, mitochondrial (Pgs1, Q8BHF7); CDP-diacylglycerol--glycerol-3-phosphate 3-phosphatidyltransferase, mitochondrial (Pgs1, Q8R4R7); Phosphatidylglycerophosphatase and protein-tyrosine phosphatase 1 (Ptpmt1, Q66GT5); Phosphatidylglycerophosphatase and protein-tyrosine phosphatase 1 (Ptpmt1, Q9D622); Glycerol-3-phosphate acyltransferase; Cardiolipin synthase

Genes in the diagram:
Gpam, Crls1

Metabolites:
CDP-DG(14:0/18:1(9Z)); Coenzyme A; Cytidine monophosphate; Cytidine triphosphate; Dihydroxyacetone phosphate; Glycerol 3-phosphate; Hydrogen Ion; LysoPA(14:0/0:0); NAD; NADH; Oleoyl-CoA; PA(14:0/18:1(9Z)); PG(16:0/16:0); PGP(14:0/18:1(9Z)); Phosphate; Pyrophosphate; Tetradecanoyl-CoA ; Water

Summary:
Cardiolipin (CL) is an important component of the inner mitochondrial membrane where it constitutes about 20% of the total lipid composition. It is essential for the optimal function of numerous enzymes that are involved in mitochondrial energy metabolism (Wikipedia). Cardiolipin biosynthesis occurs mainly in the mitochondria, but there also exists an alternative synthesis route for CDP-diacylglycerol that takes place in the endoplasmic reticulum. This second route may supplement this pathway. All membrane-localized enzymes are coloured dark green in the image. First, dihydroxyacetone phosphate (or glycerone phosphate) from glycolysis is used by the cytosolic enzyme glycerol-3-phosphate dehydrogenase [NAD(+)] to synthesize sn-glycerol 3-phosphate. Second, the mitochondrial outer membrane enzyme glycerol-3-phosphate acyltransferase esterifies an acyl-group to the sn-1 position of sn-glycerol 3-phosphate to form 1-acyl-sn-glycerol 3-phosphate (lysophosphatidic acid or LPA). Third, the enzyme 1-acyl-sn-glycerol-3-phosphate acyltransferase converts LPA into phosphatidic acid (PA or 1,2-diacyl-sn-glycerol 3-phosphate) by esterifying an acyl-group to the sn-2 position of the glycerol backbone. PA is then transferred to the inner mitochondrial membrane to continue cardiolipin synthesis. Fourth, magnesium-dependent phosphatidate cytidylyltransferase catalyzes the conversion of PA into CDP-diacylglycerol. Fifth, CDP-diacylglycerol--glycerol-3-phosphate 3-phosphatidyltransferase synthesizes phosphatidylglycerophosphate (PGP). Sixth, phosphatidylglycerophosphatase and protein-tyrosine phosphatase dephosphorylates PGP to form phosphatidylglycerol (PG). Last, cardiolipin synthase catalyzes the synthesis of cardiolipin by transferring a phosphatidyl group from a second CDP-diacylglycerol to PG. It requires a divalent metal cation cofactor.

References:
PMID 3027100, PMID 3755721, PMID 3015943, PMID 1721057, PMID 16682971, PMID 16141072